# Cardiolipin Biosynthesis CL(20:4(5Z,8Z,11Z,14Z)/22:6(4Z,7Z,10Z,13Z,16Z,19Z)/22:6(4Z,7Z,10Z,13Z,16Z,19Z)/22:6(4Z,7Z,10Z,13Z,16Z,19Z)) (SMP0029810, PW030687)

Organism: Homo sapiens
Category: Metabolic

## Summary
Cardiolipin (CL) is an important component of the inner mitochondrial membrane where it constitutes about 20% of the total lipid composition. It is essential for the optimal function of numerous enzymes that are involved in mitochondrial energy metabolism. (Wikipedia) Cardiolipin biosynthesis occurs mainly in the mitochondria, but there also exists an alternative synthesis route for CDP-diacylglycerol that takes place in the endoplasmic reticulum. This second route may supplement this pathway. All membrane-localized enzymes are coloured dark green in the image. First, dihydroxyacetone phosphate (or glycerone phosphate) from glycolysis is used by the cytosolic enzyme glycerol-3-phosphate dehydrogenase [NAD(+)] to synthesize sn-glycerol 3-phosphate. Second, the mitochondrial outer membrane enzyme glycerol-3-phosphate acyltransferase esterifies an acyl-group to the sn-1 position of sn-glycerol 3-phosphate to form 1-acyl-sn-glycerol 3-phosphate (lysophosphatidic acid or LPA). Third, the enzyme 1-acyl-sn-glycerol-3-phosphate acyltransferase converts LPA into phosphatidic acid (PA or 1,2-diacyl-sn-glycerol 3-phosphate) by esterifying an acyl-group to the sn-2 position of the glycerol backbone. PA is then transferred to the inner mitochondrial membrane to continue cardiolipin synthesis. Fourth, magnesium-dependent phosphatidate cytidylyltransferase catalyzes the conversion of PA into CDP-diacylglycerol. Fifth, CDP-diacylglycerol--glycerol-3-phosphate 3-phosphatidyltransferase synthesizes phosphatidylglycerophosphate (PGP). Sixth, phosphatidylglycerophosphatase and protein-tyrosine phosphatase dephosphorylates PGP to form phosphatidylglycerol (PG). Last, cardiolipin synthase catalyzes the synthesis of cardiolipin by transferring a phosphatidyl group from a second CDP-diacylglycerol to PG. It requires a divalent metal cation cofactor.

## Steps
1. NADH + Dihydroxyacetone phosphate + Hydrogen Ion => NAD + Glycerol 3-phosphate; catalyst: Glycerol-3-phosphate dehydrogenase [NAD(+)], cytoplasmic (GPD1)
2. Arachidonyl-CoA + Glycerol 3-phosphate => Coenzyme A + LPA(20:4(5Z,8Z,11Z,14Z)/0:0); catalyst: Glycerol-3-phosphate acyltransferase 1, mitochondrial (GPAM)
3. Docosahexaenoyl-CoA + LPA(20:4(5Z,8Z,11Z,14Z)/0:0) => Coenzyme A + PA(20:4(5Z,8Z,11Z,14Z)/22:6(4Z,7Z,10Z,13Z,16Z,19Z)); catalyst: 1-acyl-sn-glycerol-3-phosphate acyltransferase epsilon (AGPAT5)
4. Cytidine triphosphate + PA(20:4(5Z,8Z,11Z,14Z)/22:6(4Z,7Z,10Z,13Z,16Z,19Z)) => CDP-DG(20:4(5Z,8Z,11Z,14Z)/22:6(4Z,7Z,10Z,13Z,16Z,19Z)) + Pyrophosphate; catalyst: Phosphatidate cytidylyltransferase 2 (CDS2); EC 2.7.7.41
5. CDP-DG(20:4(5Z,8Z,11Z,14Z)/22:6(4Z,7Z,10Z,13Z,16Z,19Z)) + Glycerol 3-phosphate => PGP(20:4(5Z,8Z,11Z,14Z)/22:6(4Z,7Z,10Z,13Z,16Z,19Z)) + Cytidine monophosphate; catalyst: CDP-diacylglycerol--glycerol-3-phosphate 3-phosphatidyltransferase, mitochondrial (PGS1); EC 2.7.8.5
6. PGP(20:4(5Z,8Z,11Z,14Z)/22:6(4Z,7Z,10Z,13Z,16Z,19Z)) + Water => PG(20:4(5Z,8Z,11Z,14Z)/22:6(4Z,7Z,10Z,13Z,16Z,19Z)) + Phosphate; catalyst: Phosphatidylglycerophosphatase and protein-tyrosine phosphatase 1 (PTPMT1)
7. PG(20:4(5Z,8Z,11Z,14Z)/22:6(4Z,7Z,10Z,13Z,16Z,19Z)) + CDP-DG(22:6(4Z,7Z,10Z,13Z,16Z,19Z)/22:6(4Z,7Z,10Z,13Z,16Z,19Z)) => Cytidine monophosphate + CL(20:4(5Z,8Z,11Z,14Z)/22:6(4Z,7Z,10Z,13Z,16Z,19Z)/22:6(4Z,7Z,10Z,13Z,16Z,19Z)/22:6(4Z,7Z,10Z,13Z,16Z,19Z)); catalyst: Cardiolipin synthase (CRLS1)

## Linked pathways
Glycolysis via Dihydroxyacetone phosphate

## Proteins
Phosphatidate cytidylyltransferase 2 (CDS2, O95674); Cardiolipin synthase (CRLS1, Q9UJA2); CDP-diacylglycerol--glycerol-3-phosphate 3-phosphatidyltransferase, mitochondrial (PGS1, Q32NB8); Glycerol-3-phosphate acyltransferase 1, mitochondrial (GPAM, Q9HCL2); Glycerol-3-phosphate dehydrogenase [NAD(+)], cytoplasmic (GPD1, P21695); Phosphatidylglycerophosphatase and protein-tyrosine phosphatase 1 (PTPMT1, Q8WUK0); 1-acyl-sn-glycerol-3-phosphate acyltransferase epsilon (AGPAT5, Q9NUQ2)

## Metabolites
Arachidonyl-CoA; CDP-DG(20:4(5Z,8Z,11Z,14Z)/22:6(4Z,7Z,10Z,13Z,16Z,19Z)); CDP-DG(22:6(4Z,7Z,10Z,13Z,16Z,19Z)/22:6(4Z,7Z,10Z,13Z,16Z,19Z)); CL(20:4(5Z,8Z,11Z,14Z)/22:6(4Z,7Z,10Z,13Z,16Z,19Z)/22:6(4Z,7Z,10Z,13Z,16Z,19Z)/22:6(4Z,7Z,10Z,13Z,16Z,19Z)); Coenzyme A; Cytidine monophosphate; Cytidine triphosphate; Dihydroxyacetone phosphate; Docosahexaenoyl-CoA; Glycerol 3-phosphate; Hydrogen Ion; LPA(20:4(5Z,8Z,11Z,14Z)/0:0); NAD; NADH; PA(20:4(5Z,8Z,11Z,14Z)/22:6(4Z,7Z,10Z,13Z,16Z,19Z)); PG(20:4(5Z,8Z,11Z,14Z)/22:6(4Z,7Z,10Z,13Z,16Z,19Z)); PGP(20:4(5Z,8Z,11Z,14Z)/22:6(4Z,7Z,10Z,13Z,16Z,19Z)); Phosphate; Pyrophosphate; Water

## References
PMID 16678169, PMID 21173190, PMID 22409430, PMID 18238778, PMID 16460752, PMID 24549054, PMID 7772607, PMID 14702039, PMID 17974005